P. pastoris model iMT1026 v3 (27410/group-assignment-2021-group-8-malonic-acid-in-k-phaffii): Transport, Nuclear
Organism: Komagataella phaffii GS115
33 reactions.

1. ADP transport into nucleus
   ADP [cytosol] ⇌ ADP [nucleus]

2. ATP transport into nucleus
   ATP [cytosol] ⇌ ATP [nucleus]

3. DUDP nuclear transport
   dUDP [cytosol] ⇌ dUDP [nucleus]

4. MI13456Ptn nuclear transport
   1D-myo-Inositol 1,3,4,5,6-pentakisphosphate [cytosol] ⇌ 1D-myo-Inositol 1,3,4,5,6-pentakisphosphate [nucleus]

5. deamido-NAD nuclear transport
   Deamino-NAD+ [cytosol] ⇌ Deamino-NAD+ [nucleus]

6. acetyl-CoA transport, nuclear
   Acetyl-CoA [cytosol] ⇌ Acetyl-CoA [nucleus]

7. 2-oxoglutarate nuclear transport via proton symport
   H+ [cytosol] + 2-Oxoglutarate [cytosol] ⇌ H+ [nucleus] + 2-Oxoglutarate [nucleus]

8. carbamoyl phosphate nuclear transport via diffusion
   Carbamoyl phosphate [cytosol] ⇌ Carbamoyl phosphate [nucleus]

9. CDP nuclear transport
   CDP [cytosol] ⇌ CDP [nucleus]

10. coenzyme A transport, nuclear
   CoA [cytosol] ⇌ CoA [nucleus]

11. DADP nuclear transport
   dADP [cytosol] ⇌ dADP [nucleus]

12. dCDP nuclear transport
   dCDP [cytosol] ⇌ dCDP [nucleus]

13. dGDP nuclear transport
   dGDP [cytosol] ⇌ dGDP [nucleus]

14. dUMP nuclear transport
   dUMP [cytosol] ⇌ dUMP [nucleus]

15. GDP nuclear transport
   GDP [cytosol] ⇌ GDP [nucleus]

16. glutamine nuclear transport via proton symport
   H+ [cytosol] + L-Glutamine [cytosol] ⇌ H+ [nucleus] + L-Glutamine [nucleus]

17. glutamate nuclear transport via proton symport
   H+ [cytosol] + L-Glutamate [cytosol] ⇌ H+ [nucleus] + L-Glutamate [nucleus]

18. hydrogen peroxide nuclear transport
   H2O2 [cytosol] ⇌ H2O2 [nucleus]

19. inositol hexakisphosphate nuclear transport (diffusion)
   myo-Inositol hexakisphosphate [cytosol] ⇌ myo-Inositol hexakisphosphate [nucleus]

20. NAD transport, nuclear through pores
   NAD+ [nucleus] ⇌ NAD+ [cytosol]

21. ammonia nuclear transport
   Ammonium [cytosol] ⇌ Ammonium [nucleus]

22. phosphate nuclear transport via proton symport
   H+ [cytosol] + Phosphate [cytosol] ⇌ H+ [nucleus] + Phosphate [nucleus]

23. phosphatidyl-1D-myo-insoitol nuclear transport, yeast-specific
   phosphatidyl-1D-myo-inositol, yeast-specific [cytosol] ⇌ phosphatidyl-1D-myo-inositol, yeast-specific [nucleus]

24. UMP nuclear transport
   UMP [cytosol] ⇌ UMP [nucleus]

25. AMP transport via diffusion (cytosol to nucleus)
   AMP [nucleus] ⇌ AMP [cytosol]

26. 1D-myo-Inositol 1,4,5-phosphate transport into nucleus
   1D-myo-Inositol 1,4,5-trisphosphate [cytosol] ⇌ 1D-myo-Inositol 1,4,5-trisphosphate [nucleus]

27. 1-Phosphatidyl-1D-myo-inositol 4-phosphate nuclear transport
   1-Phosphatidyl-1D-myo-inositol 4-phosphate [cytosol] ⇌ 1-Phosphatidyl-1D-myo-inositol 4-phosphate [nucleus]

28. N-carbomoyl-L-aspartate transport, diffusion
   N-Carbamoyl-L-aspartate [nucleus] ⇌ N-Carbamoyl-L-aspartate [cytosol]

29. CO2 nuclear transport via diffusion
   CO2 [nucleus] ⇌ CO2 [cytosol]

30. H2O transport, nuclear
   H2O [nucleus] ⇌ H2O [cytosol]

31. bicarbonate nuclear transport via diffusion
   Bicarbonate [cytosol] ⇌ Bicarbonate [nucleus]

32. L-aspartate nuclear transport via diffusion
   L-Aspartate [nucleus] ⇌ L-Aspartate [cytosol]

33. aspartate nuclear transport via proton symport
   H+ [cytosol] + L-Aspartate [cytosol] ⇌ H+ [nucleus] + L-Aspartate [nucleus]